One subsystem of C_beijerinckii_13821 (DriesClose/Validation-PaRMMoSaHN), a genome-scale metabolic model of an organism or community that the file does not name: 5 reactions and 7 genes.

reaction | equation | compartment | EC | gene rule | PMID
N-Acetyl-D-glucosamine-6-phosphate amidohydrolase | H2O + N-Acetyl-D-glucosamine 6-phosphate -> Acetate + D-Glucosamine phosphate | cytosol | 3.5.1.25, 3.5.1.80 | EGBHEG_08640 | -
N-Acetyl-D-galactosamine 6-phosphate amidohydrolase | H2O + N-Acetyl-D-galactosamine 6-phosphate <-> Acetate + D-Galactosamine 6-phosphate | cytosol | 3.5.1.25, 3.5.1.80 | EGBHEG_08640 | -
rxn11877 | H2O + D-Galactosamine 6-phosphate -> H+ + NH3 + D-Tagatose 6-phosphate | cytosol | 5.3.1.- | EGBHEG_08640 | -
ATP:D-tagatose-6-phosphate 1-phosphotransferase | ATP + D-Tagatose 6-phosphate -> H+ + ADP + D-Tagatose 1,6-biphosphate | cytosol | 2.7.1.11 | EGBHEG_00460 or EGBHEG_06845 or EGBHEG_18480 | -
D-tagatose 1,6-bisphosphate D-glyceraldehyde-3-phosphate-lyase (glycerone-phosphate-forming) | D-Tagatose 1,6-biphosphate <-> Glycerone-phosphate + Glyceraldehyde3-phosphate | cytosol | 4.1.2.40 | EGBHEG_00765 or EGBHEG_04745 or EGBHEG_04750 | -

Subsystem: D-galactosamine and N-acetyl-D-galactosamine degradation